One subsystem of Path2Models BMID000000141835, a genome-scale metabolic model of Gallibacterium anatis (strain UMN179): 1 reaction and 2 genes.
The model assigns no subsystems; reactions are grouped by the KEGG pathway of their KEGG reaction, so a group may be only a fragment of its pathway. Arrows are two-way because the pipeline did not curate directions.

- CoA + 3-oxo-3-phenylpropionyl-CoA <=> acetyl-CoA(4-) + benzoyl-CoA in the intracellular. R05506 (EC 2.3.1.-, 2.3.1.16), encoded by UMN179_01472 or MetaCyc_GHKG_1522_MONOMER. KEGG R05506.

Genes: UMN179_01472, MetaCyc_GHKG_1522_MONOMER

Subsystem: Ethylbenzene degradation